UTI89 (AuReMe/MeneVal): reactive oxygen species degradation
Organism: an organism or community that the file does not name
4 reactions and 6 genes.

1. catalase HPII (CATAL-RXN)
   2 hydrogen peroxide => 2 H2O + dioxygen  (cytosol)
   Genes: (UTI89_C4532) or (UTI89_C1925)

2. vitamin B12 transport (GLUTATHIONE-PEROXIDASE-RXN)
   2 glutathione + hydrogen peroxide => glutathione disulfide + 2 H2O  (cytosol)
   Genes: UTI89_C1903

3. Fenton reaction (RXN-12540)
   hydrogen peroxide + Fe2+ => hydroxyl radical + OH- + Fe3+  (cytosol)

4. superoxide dismutase [Cu-Zn] precursor (SUPEROX-DISMUT-RXN)
   2 superoxide + 2 H+ => hydrogen peroxide + dioxygen  (cytosol)
   Genes: (UTI89_C1837) or (UTI89_C1847) or (UTI89_C4491)